AGORA2 Escherichia coli O145 H28 str 4865 96: Sulfur metabolism
Organism: Escherichia coli O145 H28 str 4865 96
7 reactions and 9 genes.

- Menaquinol 8 + Phosphoadenosine phosphosulfate → 2 H+ + Menaquinone 8 + adenosine 3,5-bismonophosphate(4-) + Sulfite in the cytosol. Adenosine phosphosulfate reductase (Menaquinol) (EC 1.8.4.8), encoded by 1078035.3.2947_12.peg.
- 5 H+ + 3 NADPH + Sulfite → 3 H2O + Hydrogen sulfide + 3 NADP+ in the cytosol. sulfite reductase (NADPH2) (EC 1.8.1.2), encoded by 1078035.3.2948_14.peg or 1078035.3.2949_15.peg.
- hydrogen cyanide + thiosulfate(2-) ⇌ H+ + Sulfite + thiocyanate in the cytosol. Thiosulfate Sulfurtransferase (EC 2.8.1.1), encoded by DC23_RS18985.
- ATP + GTP + H2O + sulfate → 5-adenylyl sulfate(2-) + GDP + phosphate + Diphosphate in the cytosol. Sulfate adenyltransferase (EC 2.7.7.4), encoded by DC23_RS06890 and DC23_RS06885.
- 2-Oxoglutarate + O2 + Taurine → Aminoacetaldehyde + CO2 + H+ + Sulfite + Succinate in the cytosol. Taurine dioxygenase (EC 1.14.11.17), encoded by DC23_RS10220.
- H2O + Phosphoadenosine phosphosulfate + Reduced thioredoxin → AMP + 2 H+ + phosphate + Sulfite + Oxidized thioredoxin in the cytosol. AMP,sulfite:thioredoxin-disulfide oxidoreductase(adenosine-5-phosphosulfate-forming) (EC 1.8.4.10), encoded by DC23_RS06840 and unknown gene.
- H+ + NADPH + Oxidized thioredoxin ⇌ NADP+ + Reduced thioredoxin in the cytosol. Thioredoxin reductase (EC 1.8.1.9), encoded by DC23_RS12040.